Pathway: Riboflavin metabolism - Prosthecochloris sp. CIB 2401
KEGG pathway proc00740
Organism: Prosthecochloris sp. CIB 2401 (Prokaryotes > Bacteria > Chlorobiota > Prosthecochloris)
The steps and any description are KEGG's general ones. This genome's genes are matched to them by orthology.
Class: Metabolism > Metabolism of cofactors and vitamins

[Riboflavin biosynthesis, plants and bacteria, GTP => riboflavin/FMN/FAD (module M00125, partly present)]
1) GTP => 2,5-Diamino-6-(5-phospho-D-ribosylamino)pyrimidin-4(3H)-one. GTP + 4 H2O <=> Formate + 2,5-Diamino-6-(5-phospho-D-ribosylamino)pyrimidin-4(3H)-one + 2 Orthophosphate (R00425, EC 3.5.4.25). Catalysed by 3,4-dihydroxy 2-butanone 4-phosphate synthase / GTP cyclohydrolase II: ribBA (Ptc2401_00593).
2) 2,5-Diamino-6-(5-phospho-D-ribosylamino)pyrimidin-4(3H)-one => 5-Amino-6-(5'-phosphoribosylamino)uracil. 2,5-Diamino-6-(5-phospho-D-ribosylamino)pyrimidin-4(3H)-one + H2O <=> 5-Amino-6-(5'-phosphoribosylamino)uracil + Ammonia (R03459, EC 3.5.4.26). Catalysed by diaminohydroxyphosphoribosylaminopyrimidine deaminase / 5-amino-6-(5-phosphoribosylamino)uracil reductase: ribD (Ptc2401_01449).
3) 5-Amino-6-(5'-phosphoribosylamino)uracil => 5-Amino-6-(5'-phospho-D-ribitylamino)uracil. 5-Amino-6-(5'-phospho-D-ribitylamino)uracil + NADP+ <=> 5-Amino-6-(5'-phosphoribosylamino)uracil + NADPH + H+ (R03458, EC 1.1.1.193). Catalysed by diaminohydroxyphosphoribosylaminopyrimidine deaminase / 5-amino-6-(5-phosphoribosylamino)uracil reductase: ribD.
4) 5-Amino-6-(5'-phospho-D-ribitylamino)uracil => 5-Amino-6-(1-D-ribitylamino)uracil. Reaction R07280. No gene is listed for this step.
5) New starting compound: D-Ribulose 5-phosphate => L-3,4-Dihydroxybutan-2-one 4-phosphate. D-Ribulose 5-phosphate <=> L-3,4-Dihydroxybutan-2-one 4-phosphate + Formate (R07281, EC 4.1.99.12). Catalysed by 3,4-dihydroxy 2-butanone 4-phosphate synthase / GTP cyclohydrolase II: ribBA.
6) 5-Amino-6-(1-D-ribitylamino)uracil + L-3,4-Dihydroxybutan-2-one 4-phosphate => 6,7-Dimethyl-8-(D-ribityl)lumazine. 5-Amino-6-(1-D-ribitylamino)uracil + L-3,4-Dihydroxybutan-2-one 4-phosphate <=> 6,7-Dimethyl-8-(D-ribityl)lumazine + 2 H2O + Orthophosphate (R04457, EC 2.5.1.78). Catalysed by 6,7-dimethyl-8-ribityllumazine synthase: ribH (Ptc2401_00237).
7) 6,7-Dimethyl-8-(D-ribityl)lumazine => Riboflavin. 2 6,7-Dimethyl-8-(D-ribityl)lumazine <=> Riboflavin + 5-Amino-6-(1-D-ribitylamino)uracil (R00066, EC 2.5.1.9). Catalysed by riboflavin synthase: ribE (Ptc2401_01446).
8) Riboflavin => FMN. ATP + Riboflavin <=> ADP + FMN (R00549, EC 2.7.1.26). Catalysed by riboflavin kinase / FMN adenylyltransferase: ribF (Ptc2401_00385).
9) FMN => FAD. ATP + FMN <=> Diphosphate + FAD (R00161, EC 2.7.7.2). Catalysed by riboflavin kinase / FMN adenylyltransferase: ribF.

[Further reactions]
Prenol => Dimethylallyl phosphate. Prenol + ATP <=> Dimethylallyl phosphate + ADP (R12897, EC 2.7.1.-). Catalysed by hydroxyethylthiazole kinase: thiM (Ptc2401_01160).
